One subsystem of 334413.6 (emmamglass/PATHGENN), a genome-scale metabolic model of Finegoldia magna ATCC 29328: 3 reactions and 9 genes.
The model file names no subsystems; reactions are grouped by the subsystem or pathway that their identifiers have in BiGG, VMH, KEGG or MetaCyc, so a group may be only a fragment of its pathway.
Gene identifiers with a prefix, such as fma:FMG_0201, appear to be sequence matches in KEGG and can belong to other species.

- Amylose + Glucose-1-phosphate <=> Starch + Phosphate in the cytosol. 1,4-alpha-D-Glucan:orthophosphate alpha-D-glucosyltransferase (EC 2.4.1.1), encoded by fma:FMG_0201 or fma:FMG_0264 or let:O77CONTIG1_04657 or fma:FMG_1035 or fma:FMG_1034.
- beta-D-Glucose 1-phosphate <=> beta-D-Glucose 6-phosphate in the cytosol. beta-D-Glucose 1-phosphate 1,6-phosphomutase (EC 5.4.2.6), encoded by aarg:Aargi30884_05980 or sig:N596_08195.
- ATP + Glucose-1-phosphate => ADPglucose + PPi in the cytosol. Adenosine Diphosphate Glucose Pyrophosphorylase (EC 2.7.7.27), encoded by fma:FMG_1037 or fma:FMG_1038.

Genes: fma:FMG_0201, fma:FMG_0264, let:O77CONTIG1_04657, fma:FMG_1035, fma:FMG_1034, aarg:Aargi30884_05980, sig:N596_08195, fma:FMG_1037, fma:FMG_1038

Subsystem: Starch and sucrose metabolism